# Microbial metabolism in diverse environments - Pseudomonas versuta (part 2 of 3)
KEGG pathway ppsy01120
Organism: Pseudomonas versuta (Prokaryotes > Bacteria > other Gammaproteobacteria > Pseudomonas)
Derived from the reference map by orthology, which does not show that the pathway is active here.

Further reactions
Hydroxypyruvate <=> D-Glycerate. D-Glycerate + NAD+ <=> Hydroxypyruvate + NADH + H+ (R01388, EC 1.1.1.29, 1.1.1.81). Catalysed by glycerate dehydrogenase: AOC04_00820; glyoxylate/hydroxypyruvate/2-ketogluconate reductase: AOC04_15840; glyoxylate/hydroxypyruvate reductase: AOC04_11175.
D-Glycerate <=> 2-Phospho-D-glycerate. D-Glycerate + ATP <=> 2-Phospho-D-glycerate + ADP (R08572, EC 2.7.1.165). Catalysed by glycerate 2-kinase: AOC04_08680.
2-Phospho-D-glycerate <=> Phosphoenolpyruvate. 2-Phospho-D-glycerate <=> Phosphoenolpyruvate + H2O (R00658, EC 4.2.1.11). Catalysed by enolase 1/2/3: eno (AOC04_15055).
5-Carboxy-2-pentenoyl-CoA <=> (3S)-3-Hydroxyadipyl-CoA. 5-Carboxy-2-pentenoyl-CoA + H2O <=> (3S)-3-Hydroxyadipyl-CoA (R06942, EC 4.2.1.17). Catalysed by enoyl-CoA hydratase: AOC04_06520, AOC04_07900; 3-hydroxyacyl-CoA dehydrogenase / enoyl-CoA hydratase / 3-hydroxybutyryl-CoA epimerase / enoyl-CoA isomerase: fadB.
(3S)-3-Hydroxyadipyl-CoA <=> 3-Oxoadipyl-CoA. (3S)-3-Hydroxyadipyl-CoA + NAD+ <=> 3-Oxoadipyl-CoA + NADH + H+ (R06941, EC 1.1.1.157, 1.1.1.35). Catalysed by 3-hydroxybutyryl-CoA dehydrogenase: AOC04_04915; 3-hydroxyacyl-CoA dehydrogenase / enoyl-CoA hydratase / 3-hydroxybutyryl-CoA epimerase / enoyl-CoA isomerase: fadB.
3-Oxoadipyl-CoA <=> Succinyl-CoA. Succinyl-CoA + Acetyl-CoA <=> CoA + 3-Oxoadipyl-CoA (R00829, EC 2.3.1.16, 2.3.1.174). Catalysed by acetyl-CoA acyltransferase: AOC04_06375, AOC04_06395, fadA; 3-oxoadipyl-CoA thiolase: AOC04_02085.
Acetyl phosphate <=> Acetyl-CoA. Acetyl-CoA + Orthophosphate <=> CoA + Acetyl phosphate (R00230, EC 2.3.1.8). Catalysed by phosphate acetyltransferase: AOC04_16010.
Acetate <=> Acetyl-CoA. ATP + Acetate + CoA <=> AMP + Diphosphate + Acetyl-CoA (R00235, EC 6.2.1.1). Catalysed by acetyl-CoA synthetase: AOC04_06500, AOC04_14515.
10-Formyltetrahydrofolate <=> 5,10-Methenyltetrahydrofolate. 5,10-Methenyltetrahydrofolate + H2O <=> 10-Formyltetrahydrofolate + H+ (R01655, EC 3.5.4.9). Catalysed by methylenetetrahydrofolate dehydrogenase (NADP+) / methenyltetrahydrofolate cyclohydrolase: AOC04_13750.
5,10-Methenyltetrahydrofolate <=> 5,10-Methylenetetrahydrofolate. 5,10-Methylenetetrahydrofolate + NADP+ <=> 5,10-Methenyltetrahydrofolate + NADPH (R01220, EC 1.5.1.5). Catalysed by methylenetetrahydrofolate dehydrogenase (NADP+) / methenyltetrahydrofolate cyclohydrolase: AOC04_13750.
5,10-Methylenetetrahydrofolate <=> 5-Methyltetrahydrofolate. 5-Methyltetrahydrofolate + NAD+ <=> 5,10-Methylenetetrahydrofolate + NADH + H+ (R07168, EC 1.5.1.54). Catalysed by methylenetetrahydrofolate reductase (NADH): AOC04_21720.
D-Galactonate <=> 2-Dehydro-3-deoxy-D-galactonate. D-Galactonate <=> 2-Dehydro-3-deoxy-D-galactonate + H2O (R03033, EC 4.2.1.6). Catalysed by galactonate dehydratase: AOC04_03225.
L-Aspartate <=> 4-Phospho-L-aspartate. ATP + L-Aspartate <=> ADP + 4-Phospho-L-aspartate (R00480, EC 2.7.2.4). Catalysed by aspartate kinase: AOC04_14425.
4-Phospho-L-aspartate <=> L-Aspartate 4-semialdehyde. L-Aspartate 4-semialdehyde + Orthophosphate + NADP+ <=> 4-Phospho-L-aspartate + NADPH + H+ (R02291, EC 1.2.1.11). Catalysed by aspartate-semialdehyde dehydrogenase: AOC04_10065.
3-Oxopropanoate <=> Acetyl-CoA. 3-Oxopropanoate + CoA + NAD+ <=> Acetyl-CoA + CO2 + NADH + H+ (R00705, EC 1.2.1.18, 1.2.1.27). Catalysed by malonate-semialdehyde dehydrogenase (acetylating) / methylmalonate-semialdehyde dehydrogenase: AOC04_05930, AOC04_17285, AOC04_17375.
3-Oxopropanoate <=> Acetyl-CoA. 3-Oxopropanoate + CoA + NADP+ <=> Acetyl-CoA + CO2 + NADPH + H+ (R00706, EC 1.2.1.18). Catalysed by malonate-semialdehyde dehydrogenase (acetylating) / methylmalonate-semialdehyde dehydrogenase: AOC04_05930, AOC04_17285, AOC04_17375.
Oxaloacetate <=> Phosphoenolpyruvate. ATP + Oxaloacetate <=> ADP + Phosphoenolpyruvate + CO2 (R00341, EC 4.1.1.49). Catalysed by phosphoenolpyruvate carboxykinase (ATP): AOC04_18885.
(S)-Malate <=> Pyruvate + CO2. (S)-Malate + NADP+ <=> Pyruvate + CO2 + NADPH + H+ (R00216, EC 1.1.1.40). Catalysed by malate dehydrogenase (oxaloacetate-decarboxylating)(NADP+): AOC04_18685.
Acetaldehyde <=> Acetate. Acetaldehyde + NAD+ + H2O <=> Acetate + NADH + H+ (R00710, EC 1.2.1.3). Catalysed by aldehyde dehydrogenase (NAD+): AOC04_08350.
Acetaldehyde <=> Acetate. Acetaldehyde + NADP+ + H2O <=> Acetate + NADPH + H+ (R00711, EC 1.2.1.-). Catalysed by aldehyde dehydrogenase: AOC04_23050.
Glycolaldehyde <=> Glycolate. Glycolaldehyde + NAD+ + H2O <=> Glycolate + NADH + H+ (R01333, EC 1.2.1.21). Catalysed by lactaldehyde dehydrogenase / glycolaldehyde dehydrogenase: AOC04_05995.
Glycolate <=> Glyoxylate. Glycolate + NADP+ <=> Glyoxylate + NADPH + H+ (R00465, EC 1.1.1.79). Catalysed by glyoxylate/hydroxypyruvate/2-ketogluconate reductase: AOC04_15840; glyoxylate/hydroxypyruvate reductase: AOC04_11175.
Glycolate <=> Glyoxylate. Glycolate + Oxygen <=> Glyoxylate + Hydrogen peroxide (R00475, EC 1.1.3.15). Catalysed by glycolate dehydrogenase FAD-linked subunit: AOC04_06685; glycolate dehydrogenase FAD-binding subunit: glcE (AOC04_06680); glycolate dehydrogenase iron-sulfur subunit: glcF (AOC04_06675).
Glycolate <=> Glyoxylate. Glycolate + Acceptor <=> Glyoxylate + Reduced acceptor (R00476, EC 1.1.99.14). Catalysed by glycolate dehydrogenase FAD-linked subunit: AOC04_06685; glycolate dehydrogenase FAD-binding subunit: glcE; glycolate dehydrogenase iron-sulfur subunit: glcF.
Glycolate <=> Glyoxylate. Glycolate + NAD+ <=> Glyoxylate + NADH + H+ (R00717, EC 1.1.1.29). Catalysed by glycerate dehydrogenase: AOC04_00820.
Succinate + 2-Hydroxy-2,4-pentadienoate <=> 2-Hydroxy-6-oxonona-2,4-diene-1,9-dioate. 2-Hydroxy-2,4-pentadienoate + Succinate <=> 2-Hydroxy-6-oxonona-2,4-diene-1,9-dioate + H2O (R02603, EC 3.7.1.14). Catalysed by 2-hydroxy-6-oxonona-2,4-dienedioate hydrolase: AOC04_16950.
Succinate <=> Succinyl-CoA. Succinyl-CoA + Acetate <=> Acetyl-CoA + Succinate (R10343, EC 2.8.3.18). Catalysed by succinyl-CoA:acetate CoA-transferase: AOC04_19805.
Fumarate + Acetoacetate <=> 4-Fumarylacetoacetate. Acetoacetate + Fumarate <=> 4-Fumarylacetoacetate + H2O (R01364, EC 3.7.1.2). Catalysed by fumarylacetoacetase: AOC04_15905.
(S)-Malate <=> Glyoxylate. (S)-Malate + CoA <=> Acetyl-CoA + H2O + Glyoxylate (R00472, EC 2.3.3.9). Catalysed by malate synthase: AOC04_22160.
Pyruvate <=> Phosphoenolpyruvate. ATP + Pyruvate <=> ADP + Phosphoenolpyruvate (R00200, EC 2.7.1.40). Catalysed by pyruvate kinase: AOC04_02860.
Phosphonoacetaldehyde <=> Acetaldehyde. Phosphonoacetaldehyde + H2O <=> Acetaldehyde + Orthophosphate (R00747, EC 3.11.1.1). Catalysed by phosphonoacetaldehyde hydrolase: AOC04_13610.
Pyruvate <=> Acetyl-CoA. Pyruvate + CoA + NAD+ <=> Acetyl-CoA + CO2 + NADH + H+ (R00209, EC 1.2.1.104). Catalysed by pyruvate dehydrogenase E1 component: aceE (AOC04_18375); dihydrolipoyl dehydrogenase: AOC04_04470, AOC04_11820, AOC04_22970; pyruvate dehydrogenase E2 component (dihydrolipoyllysine-residue acetyltransferase): AOC04_18380, AOC04_22965.
Succinate semialdehyde <=> Succinate. Succinate semialdehyde + NAD+ + H2O <=> Succinate + NADH + H+ (R00713, EC 1.2.1.16). Catalysed by succinate-semialdehyde dehydrogenase / glutarate-semialdehyde dehydrogenase: gabD.
Succinate semialdehyde <=> Succinate. Succinate semialdehyde + NADP+ + H2O <=> Succinate + NADPH + H+ (R00714, EC 1.2.1.16, 1.2.1.79). Catalysed by succinate-semialdehyde dehydrogenase / glutarate-semialdehyde dehydrogenase: gabD.
(S)-3-Hydroxybutanoyl-CoA <=> Acetoacetyl-CoA. (S)-3-Hydroxybutanoyl-CoA + NADP+ <=> Acetoacetyl-CoA + NADPH + H+ (R01976, EC 1.1.1.157). Catalysed by 3-hydroxybutyryl-CoA dehydrogenase: AOC04_04915.
4-Methylcatechol <=> 3-Methyl-cis,cis-hexadienedioate. 4-Methylcatechol + Oxygen <=> 3-Methyl-cis,cis-hexadienedioate (R05299, EC 1.13.11.1). Catalysed by catechol 1,2-dioxygenase: AOC04_06655, AOC04_11355.
3-Methyl-cis,cis-hexadienedioate <=> 3-Methylmuconolactone (R09229, EC 5.5.1.1). Catalysed by muconate cycloisomerase: AOC04_11365.
L-Glutamate <=> L-Glutamine. 2 L-Glutamate + NADP+ <=> L-Glutamine + 2-Oxoglutarate + NADPH + H+ (R00114, EC 1.4.1.13). Catalysed by glutamate synthase (NADPH) large chain: gltB; glutamate synthase (NADPH) small chain: AOC04_18625.
L-Glutamate <=> 2-Oxoglutarate. L-Glutamate + NAD+ + H2O <=> 2-Oxoglutarate + Ammonia + NADH + H+ (R00243, EC 1.4.1.2). Catalysed by glutamate dehydrogenase: AOC04_07175.
2-Oxoglutarate <=> Succinyl-CoA. 2-Oxoglutarate + CoA + NAD+ <=> Succinyl-CoA + CO2 + NADH + H+ (R08549, EC 1.2.1.105). Catalysed by 2-oxoglutarate dehydrogenase E1 component: AOC04_04460; dihydrolipoyl dehydrogenase: AOC04_04470, AOC04_11820, AOC04_22970; 2-oxoglutarate dehydrogenase E2 component (dihydrolipoamide succinyltransferase): AOC04_04465.
L-Glutamate <=> 4-Aminobutanoate. L-Glutamate <=> 4-Aminobutanoate + CO2 (R00261, EC 4.1.1.15). Catalysed by glutamate decarboxylase: AOC04_00530.
4-Aminobutanoate <=> Succinate semialdehyde. 4-Aminobutanoate + 2-Oxoglutarate <=> Succinate semialdehyde + L-Glutamate (R01648, EC 2.6.1.19). Catalysed by 4-aminobutyrate aminotransferase / (S)-3-amino-2-methylpropionate transaminase / 5-aminovalerate transaminase: AOC04_01675; 5-aminovalerate/4-aminobutyrate aminotransferase: AOC04_19650.
L-Glutamate <=> L-Glutamyl-tRNA(Glu). tRNA(Glu) + L-Glutamate + ATP <=> L-Glutamyl-tRNA(Glu) + Diphosphate + AMP (R05578, EC 6.1.1.17). Catalysed by glutamyl-tRNA synthetase: AOC04_05260.
L-Glutamyl-tRNA(Glu) <=> (S)-4-Amino-5-oxopentanoate. L-Glutamyl-tRNA(Glu) + NADPH + H+ <=> (S)-4-Amino-5-oxopentanoate + tRNA(Glu) + NADP+ (R04109, EC 1.2.1.70). Catalysed by glutamyl-tRNA reductase: AOC04_16355.
(S)-4-Amino-5-oxopentanoate <=> 5-Aminolevulinate. 5-Aminolevulinate <=> (S)-4-Amino-5-oxopentanoate (R02272, EC 5.4.3.8). Catalysed by glutamate-1-semialdehyde 2,1-aminomutase: AOC04_00055, AOC04_10415.
5-Aminolevulinate <=> Porphobilinogen. 2 5-Aminolevulinate <=> Porphobilinogen + 2 H2O (R00036, EC 4.2.1.24). Catalysed by porphobilinogen synthase: AOC04_09165.
Porphobilinogen <=> Hydroxymethylbilane. 4 Porphobilinogen + H2O <=> Hydroxymethylbilane + 4 Ammonia (R00084, EC 2.5.1.61). Catalysed by hydroxymethylbilane synthase: AOC04_19610.
Hydroxymethylbilane <=> Uroporphyrinogen III. Hydroxymethylbilane <=> Uroporphyrinogen III + H2O (R03165, EC 4.2.1.75). Catalysed by uroporphyrinogen-III synthase: AOC04_19605.
Uroporphyrinogen III <=> Precorrin 2. 2 S-Adenosyl-L-methionine + Uroporphyrinogen III <=> 2 S-Adenosyl-L-homocysteine + Precorrin 2 (R03194, EC 2.1.1.107). Catalysed by uroporphyrin-III C-methyltransferase / precorrin-2 dehydrogenase / sirohydrochlorin ferrochelatase: AOC04_04725; uroporphyrin-III C-methyltransferase: AOC04_19600.
Precorrin 2 <=> Sirohydrochlorin. Precorrin 2 + NAD+ <=> Sirohydrochlorin + NADH + H+ (R03947, EC 1.3.1.76). Catalysed by uroporphyrin-III C-methyltransferase / precorrin-2 dehydrogenase / sirohydrochlorin ferrochelatase: AOC04_04725.
Isocitrate <=> Glyoxylate. Isocitrate <=> Succinate + Glyoxylate (R00479, EC 4.1.3.1). Catalysed by isocitrate/methylisocitrate lyase: AOC04_04625.
3-Phospho-D-glycerate <=> 3-Phosphonooxypyruvate. 3-Phospho-D-glycerate + NAD+ <=> 3-Phosphonooxypyruvate + NADH + H+ (R01513, EC 1.1.1.95). Catalysed by D-3-phosphoglycerate dehydrogenase / 2-oxoglutarate reductase: AOC04_06180, AOC04_21035.
Glycerone phosphate <=> Methylglyoxal. Glycerone phosphate <=> Methylglyoxal + Orthophosphate (R01016, EC 4.2.3.3). Catalysed by methylglyoxal synthase: AOC04_14755.
D-Ribose 5-phosphate <=> 5-Phospho-alpha-D-ribose 1-diphosphate. ATP + D-Ribose 5-phosphate <=> AMP + 5-Phospho-alpha-D-ribose 1-diphosphate (R01049, EC 2.7.6.1). Catalysed by ribose-phosphate pyrophosphokinase: AOC04_16380.
N6-Hydroxy-L-lysine <=> N6-Acetyl-N6-hydroxy-L-lysine. Acetyl-CoA + N6-Hydroxy-L-lysine <=> CoA + N6-Acetyl-N6-hydroxy-L-lysine (R03168, EC 2.3.1.102). Catalysed by acetyl CoA:N6-hydroxylysine acetyl transferase: AOC04_10580.
L-Serine <=> O-Acetyl-L-serine. L-Serine + Acetyl-CoA <=> O-Acetyl-L-serine + CoA (R00586, EC 2.3.1.30). Catalysed by serine O-acetyltransferase: AOC04_01395, AOC04_21125.
Hydrogen sulfide + O-Acetyl-L-serine <=> Acetate + L-Cysteine. O-Acetyl-L-serine + Hydrogen sulfide <=> L-Cysteine + Acetate (R00897, EC 2.5.1.47). Catalysed by cysteine synthase: AOC04_13125.
L-Serine <=> 5,10-Methylenetetrahydromethanopterin. L-Serine + 5,6,7,8-Tetrahydromethanopterin <=> 5,10-Methylenetetrahydromethanopterin + Glycine + H2O (R09099, EC 2.1.2.1). Catalysed by glycine hydroxymethyltransferase: glyA.
2-Phospho-D-glycerate <=> 3-Phospho-D-glycerate (R01518, EC 5.4.2.12). Catalysed by 2,3-bisphosphoglycerate-independent phosphoglycerate mutase: AOC04_19025.
6-Phospho-D-gluconate <=> 6-Phospho-2-dehydro-D-gluconate. 6-Phospho-D-gluconate + NAD+ <=> 6-Phospho-2-dehydro-D-gluconate + NADH + H+ (R02032, EC 1.1.1.43). Catalysed by phosphogluconate 2-dehydrogenase: AOC04_09425.
6-Phospho-D-gluconate <=> 6-Phospho-2-dehydro-D-gluconate. 6-Phospho-D-gluconate + NADP+ <=> 6-Phospho-2-dehydro-D-gluconate + NADPH + H+ (R02034, EC 1.1.1.43). Catalysed by phosphogluconate 2-dehydrogenase: AOC04_09425.
alpha-D-Glucose 6-phosphate <=> beta-D-Fructose 6-phosphate (R02740, EC 5.3.1.9). Catalysed by glucose-6-phosphate isomerase: AOC04_16720; glucose-6-phosphate isomerase, archaeal: AOC04_06195.
Toluate <=> cis-1,2-Dihydroxy-4-methylcyclohexa-3,5-diene-1-carboxylate. Toluate + Oxygen + NADPH + H+ <=> cis-1,2-Dihydroxy-4-methylcyclohexa-3,5-diene-1-carboxylate + NADP+ (R05291, EC 1.14.12.-). Catalysed by benzoate/toluate 1,2-dioxygenase subunit alpha: AOC04_06630; benzoate/toluate 1,2-dioxygenase subunit beta: AOC04_06635; benzoate/toluate 1,2-dioxygenase reductase component: AOC04_06640.
cis-1,2-Dihydroxy-4-methylcyclohexa-3,5-diene-1-carboxylate <=> 4-Methylcatechol. cis-1,2-Dihydroxy-4-methylcyclohexa-3,5-diene-1-carboxylate + NADP+ <=> 4-Methylcatechol + CO2 + NADPH + H+ (R05293, EC 1.3.1.67). Catalysed by dihydroxycyclohexadiene carboxylate dehydrogenase: benD.
Homogentisate <=> 4-Maleylacetoacetate. Homogentisate + Oxygen <=> 4-Maleylacetoacetate (R02519, EC 1.13.11.5). Catalysed by homogentisate 1,2-dioxygenase: AOC04_15910.
4-Maleylacetoacetate <=> 4-Fumarylacetoacetate (R03181, EC 5.2.1.2). Catalysed by maleylacetoacetate isomerase: AOC04_15900.
4-Hydroxybenzoate <=> Phenol. 4-Hydroxybenzoate <=> Phenol + CO2 (R01238, EC 4.1.1.61). Catalysed by flavin prenyltransferase: AOC04_23065.
3,4-Dihydroxybenzoate <=> 3-Carboxy-cis,cis-muconate. 3,4-Dihydroxybenzoate + Oxygen <=> 3-Carboxy-cis,cis-muconate (R01631, EC 1.13.11.3). Catalysed by protocatechuate 3,4-dioxygenase, alpha subunit: AOC04_00200; protocatechuate 3,4-dioxygenase, beta subunit: AOC04_00195.
4-Hydroxybenzoate <=> 3,4-Dihydroxybenzoate. 4-Hydroxybenzoate + Oxygen + NADPH + H+ <=> 3,4-Dihydroxybenzoate + NADP+ + H2O (R01298, EC 1.14.13.2). Catalysed by p-hydroxybenzoate 3-monooxygenase: AOC04_02410.
4-Hydroxybenzoate <=> 4-Hydroxybenzoyl-CoA. 4-Hydroxybenzoyl-CoA + H2O <=> 4-Hydroxybenzoate + CoA (R01301, EC 3.1.2.23). Catalysed by 4-hydroxybenzoyl-CoA thioesterase: AOC04_13910.
Benzoate <=> (1R,6S)-1,6-Dihydroxycyclohexa-2,4-diene-1-carboxylate. Benzoate + NADPH + H+ + Oxygen <=> (1R,6S)-1,6-Dihydroxycyclohexa-2,4-diene-1-carboxylate + NADP+ (R05622, EC 1.14.12.10). Catalysed by benzoate/toluate 1,2-dioxygenase subunit alpha: AOC04_06630; benzoate/toluate 1,2-dioxygenase subunit beta: AOC04_06635; benzoate/toluate 1,2-dioxygenase reductase component: AOC04_06640.
Formaldehyde <=> Formate. Formaldehyde + NAD+ + H2O <=> Formate + NADH + H+ (R00604, EC 1.2.1.46). Catalysed by glutathione-independent formaldehyde dehydrogenase: AOC04_12000, AOC04_22090.
S-(Hydroxymethyl)glutathione <=> S-Formylglutathione. S-(Hydroxymethyl)glutathione + NAD+ <=> S-Formylglutathione + NADH + H+ (R06983, EC 1.1.1.284). Catalysed by S-(hydroxymethyl)glutathione dehydrogenase / alcohol dehydrogenase: AOC04_15035.
S-Formylglutathione <=> Formate. S-Formylglutathione + H2O <=> Formate + Glutathione (R00527, EC 3.1.2.12). Catalysed by S-formylglutathione hydrolase: AOC04_15030.
D-Gluconic acid <=> 6-Phospho-D-gluconate. ATP + D-Gluconic acid <=> ADP + 6-Phospho-D-gluconate (R01737, EC 2.7.1.12). Catalysed by gluconokinase: AOC04_14600.
D-Gluconic acid <=> 2-Keto-D-gluconic acid. D-Gluconic acid + NADP+ <=> 2-Keto-D-gluconic acid + NADPH + H+ (R01739, EC 1.1.1.215). Catalysed by glyoxylate/hydroxypyruvate/2-ketogluconate reductase: AOC04_15840.
2-Keto-D-gluconic acid <=> 6-Phospho-2-dehydro-D-gluconate. ATP + 2-Keto-D-gluconic acid <=> ADP + 6-Phospho-2-dehydro-D-gluconate (R02658, EC 2.7.1.13). Catalysed by dehydrogluconokinase: AOC04_09415.
D-Gluconic acid <=> 2-Keto-D-gluconic acid. D-Gluconic acid + FAD <=> 2-Keto-D-gluconic acid + FADH2 (R01741, EC 1.1.99.3). Catalysed by gluconate 2-dehydrogenase alpha chain: AOC04_21055; gluconate 2-dehydrogenase gamma chain: AOC04_21060; gluconate 2-dehydrogenase (acceptor) , cytochrome c subunit: AOC04_21050.
L-Aspartate 4-semialdehyde <=> (2S,4S)-4-Hydroxy-2,3,4,5-tetrahydrodipicolinate. L-Aspartate 4-semialdehyde + Pyruvate <=> (2S,4S)-4-Hydroxy-2,3,4,5-tetrahydrodipicolinate + H2O (R10147, EC 4.3.3.7). Catalysed by 4-hydroxy-tetrahydrodipicolinate synthase: AOC04_03880.
3-Hydroxypimeloyl-CoA <=> 3-Oxopimeloyl-CoA. 3-Hydroxypimeloyl-CoA + NAD+ <=> 3-Oxopimeloyl-CoA + NADH + H+ (R05305, EC 1.1.1.35). Catalysed by 3-hydroxyacyl-CoA dehydrogenase / enoyl-CoA hydratase / 3-hydroxybutyryl-CoA epimerase / enoyl-CoA isomerase: fadB.
3-Oxopimeloyl-CoA <=> Glutaryl-CoA. 3-Oxopimeloyl-CoA + CoA <=> Glutaryl-CoA + Acetyl-CoA (R05586, EC 2.3.1.16). Catalysed by acetyl-CoA acyltransferase: AOC04_06375, AOC04_06395, fadA.
Xanthine <=> Urate. Xanthine + NAD+ + H2O <=> Urate + NADH + H+ (R02103, EC 1.17.1.4). Catalysed by xanthine dehydrogenase YagR molybdenum-binding subunit: AOC04_08760; xanthine dehydrogenase YagS FAD-binding subunit: AOC04_08755; xanthine dehydrogenase small subunit: AOC04_04980; xanthine dehydrogenase large subunit: AOC04_04975.
5-Hydroxyisourate <=> 5-Hydroxy-2-oxo-4-ureido-2,5-dihydro-1H-imidazole-5-carboxylate. 5-Hydroxyisourate + H2O <=> 5-Hydroxy-2-oxo-4-ureido-2,5-dihydro-1H-imidazole-5-carboxylate (R06601, EC 3.5.2.17). Catalysed by 5-hydroxyisourate hydrolase: AOC04_12365, AOC04_19190.
(S)-Allantoin <=> Allantoate. (S)-Allantoin + H2O <=> Allantoate (R02425, EC 3.5.2.5). Catalysed by allantoinase: AOC04_12370.
Allantoate <=> (S)-Ureidoglycolate + Urea. Allantoate + H2O <=> (S)-Ureidoglycolate + Urea (R02422, EC 3.5.3.4). Catalysed by allantoicase: AOC04_12380.
Urea <=> HCO3- + Ammonia. Urea + 2 H2O <=> HCO3- + 2 Ammonia (R13420, EC 3.5.1.5). Catalysed by urease subunit alpha: ureC (AOC04_10635), ureC (AOC04_17845); urease subunit beta: ureB (AOC04_10630), ureB (AOC04_17840); urease subunit gamma: AOC04_10625, ureA (AOC04_17825).
Ammonia <=> L-Glutamine. ATP + L-Glutamate + Ammonia <=> ADP + Orthophosphate + L-Glutamine (R00253, EC 6.3.1.2). Catalysed by glutamine synthetase: AOC04_04085, AOC04_07750, AOC04_14210, AOC04_17115, glnA (AOC04_18980), AOC04_21195, AOC04_21205.
(S)-Allantoin <=> (R)(-)-Allantoin (R03925, EC 5.1.99.3). Catalysed by allantoin racemase: AOC04_14375.
Urate <=> 5-Hydroxyisourate. Urate + NADH + H+ + Oxygen <=> 5-Hydroxyisourate + NAD+ + H2O (R09514, EC 1.14.13.113). Catalysed by FAD-dependent urate hydroxylase: AOC04_09605.
Acrylic acid <=> Propenoyl-CoA. Acetyl-CoA + Acrylic acid <=> Acetate + Propenoyl-CoA (R05509, EC 2.8.3.12). Catalysed by glutaconate CoA-transferase, subunit B: AOC04_08030.
Acrylic acid <=> Acrylamide. Acrylic acid + Ammonia <=> Acrylamide + H2O (R05551, EC 3.5.1.4). Catalysed by amidase: AOC04_07855, AOC04_10795, AOC04_11325.
3'-Phosphoadenylyl sulfate <=> Adenylyl sulfate. 3'-Phosphoadenylyl sulfate + H2O <=> Adenylyl sulfate + Orthophosphate (R00508, EC 3.1.3.7). Catalysed by 3'(2'), 5'-bisphosphate nucleotidase: AOC04_19290.
O-Succinyl-L-homoserine + Hydrogen sulfide <=> L-Homocysteine + Succinate (R01288, EC 2.5.1.48, 2.5.1.-). Catalysed by cystathionine gamma-synthase: AOC04_08220; O-succinylhomoserine sulfhydrylase: AOC04_10015.
Hydrogen sulfide <=> Polysulfide. n Hydrogen sulfide + n Quinone <=> Polysulfide + n Hydroquinone (R10152, EC 1.8.5.4). Catalysed by sulfide:quinone oxidoreductase: AOC04_17450.
3-Oxoadipate <=> 3-Oxoadipyl-CoA. Succinyl-CoA + 3-Oxoadipate <=> Succinate + 3-Oxoadipyl-CoA (R02990, EC 2.8.3.6). Catalysed by 3-oxoadipate CoA-transferase, alpha subunit: AOC04_06625; 3-oxoadipate CoA-transferase, beta subunit: AOC04_06620.
Methanethiol <=> Dimethyl sulfide. S-Adenosyl-L-methionine + Methanethiol <=> S-Adenosyl-L-homocysteine + Dimethyl sulfide (R11546, EC 2.1.1.334). Catalysed by methanethiol S-methyltransferase: AOC04_14575.
Thiosulfate <=> Sulfite. Thiosulfate + Cyanide ion <=> Sulfite + Thiocyanate (R01931, EC 2.8.1.1). Catalysed by thiosulfate/3-mercaptopyruvate sulfurtransferase: AOC04_18160, AOC04_21495; thiosulfate sulfurtransferase: AOC04_22355.
Parapyruvate <=> Pyruvate. Parapyruvate <=> 2 Pyruvate (R00008, EC 4.1.3.17). Catalysed by 4-hydroxy-4-methyl-2-oxoglutarate aldolase: AOC04_11195.
Carbamoyl phosphate <=> Ammonia + CO2. ATP + Ammonia + HCO3- <=> ADP + Carbamoyl phosphate + H2O (R00150, EC 2.7.2.2). Catalysed by carbamate kinase: AOC04_14805.
D-Glucose 1-phosphate <=> UDP-glucose. UTP + D-Glucose 1-phosphate <=> Diphosphate + UDP-glucose (R00289, EC 2.7.7.9). Catalysed by UTP--glucose-1-phosphate uridylyltransferase: AOC04_09100.
UDP-glucose <=> UDP-glucuronate. UDP-glucose + H2O + 2 NAD+ <=> UDP-glucuronate + 2 NADH + 2 H+ (R00286, EC 1.1.1.22). Catalysed by UDPglucose 6-dehydrogenase: AOC04_08540.
4-Carboxy-4-hydroxy-2-oxoadipate <=> Pyruvate + Oxaloacetate. 4-Carboxy-4-hydroxy-2-oxoadipate <=> Oxaloacetate + Pyruvate (R00350, EC 4.1.3.17). Catalysed by 4-hydroxy-4-methyl-2-oxoglutarate aldolase: AOC04_11195.
O-Phospho-L-serine <=> L-Serine. O-Phospho-L-serine + H2O <=> L-Serine + Orthophosphate (R00582, EC 3.1.3.3). Catalysed by phosphoserine phosphatase: AOC04_18170.
(R)-Lactate <=> Pyruvate. (R)-Lactate + NAD+ <=> Pyruvate + NADH + H+ (R00704, EC 1.1.1.28). Catalysed by D-lactate dehydrogenase: AOC04_02560.
Ethanol <=> Acetaldehyde. Ethanol + NADP+ <=> Acetaldehyde + NADPH + H+ (R00746, EC 1.1.1.2). Catalysed by alcohol dehydrogenase (NADP+): AOC04_03240.
Ethanol <=> Acetaldehyde. Ethanol + NAD+ <=> Acetaldehyde + NADH + H+ (R00754, EC 1.1.1.1). Catalysed by S-(hydroxymethyl)glutathione dehydrogenase / alcohol dehydrogenase: AOC04_15035; alcohol dehydrogenase: AOC04_14070.
D-Fructose 1-phosphate <=> Glycerone phosphate. D-Fructose 1-phosphate <=> Glycerone phosphate + D-Glyceraldehyde (R02568, EC 4.1.2.13). Catalysed by fructose-bisphosphate aldolase, class II: AOC04_21860.
alpha-D-Glucose <=> beta-D-Glucose (R01602, EC 5.1.3.3). Catalysed by aldose 1-epimerase: AOC04_04510.
beta-D-Glucose <=> D-Glucono-1,5-lactone. beta-D-Glucose + NAD+ <=> D-Glucono-1,5-lactone + NADH + H+ (R01520, EC 1.1.1.47). Catalysed by glucose 1-dehydrogenase: AOC04_10120.
D-Glucono-1,5-lactone <=> D-Gluconic acid. D-Glucono-1,5-lactone + H2O <=> D-Gluconic acid (R01519, EC 3.1.1.17). Catalysed by gluconolactonase: AOC04_06955.
beta-D-Glucose <=> D-Glucono-1,5-lactone. beta-D-Glucose + NADP+ <=> D-Glucono-1,5-lactone + NADPH + H+ (R01521, EC 1.1.1.47). Catalysed by glucose 1-dehydrogenase: AOC04_10120.
beta-D-Glucose <=> beta-D-Glucose 6-phosphate. ATP + beta-D-Glucose <=> ADP + beta-D-Glucose 6-phosphate (R01600, EC 2.7.1.2). Catalysed by glucokinase: AOC04_14740.
alpha-D-Glucose <=> alpha-D-Glucose 6-phosphate. ATP + alpha-D-Glucose <=> ADP + alpha-D-Glucose 6-phosphate (R01786, EC 2.7.1.2). Catalysed by glucokinase: AOC04_14740.
D-Glucose 1-phosphate <=> alpha-D-Glucose 6-phosphate (R00959, EC 5.4.2.2). Catalysed by phosphoglucomutase: AOC04_09190; phosphomannomutase / phosphoglucomutase: AOC04_20665.
Butanal <=> Butanoyl-CoA. Butanal + CoA + NAD+ <=> Butanoyl-CoA + NADH + H+ (R01172, EC 1.2.1.10, 1.2.1.87). Catalysed by acetaldehyde dehydrogenase: AOC04_16960; acetaldehyde/propanal dehydrogenase: AOC04_07830.
Butanoyl-CoA <=> Crotonoyl-CoA. Butanoyl-CoA + FAD <=> FADH2 + Crotonoyl-CoA (R01175, EC 1.3.8.1). Catalysed by butyryl-CoA dehydrogenase: AOC04_06515.
myo-Inositol <=> 2,4,6/3,5-Pentahydroxycyclohexanone. myo-Inositol + NAD+ <=> 2,4,6/3,5-Pentahydroxycyclohexanone + NADH + H+ (R01183, EC 1.1.1.18). Catalysed by myo-inositol 2-dehydrogenase / D-chiro-inositol 1-dehydrogenase: AOC04_05940.
2,4,6/3,5-Pentahydroxycyclohexanone <=> 3D-3,5/4-Trihydroxycyclohexane-1,2-dione. 2,4,6/3,5-Pentahydroxycyclohexanone <=> 3D-3,5/4-Trihydroxycyclohexane-1,2-dione + H2O (R02782, EC 4.2.1.44). Catalysed by inosose dehydratase: AOC04_05920.
3D-3,5/4-Trihydroxycyclohexane-1,2-dione <=> 5-Deoxy-D-glucuronate. 3D-3,5/4-Trihydroxycyclohexane-1,2-dione + H2O <=> 5-Deoxy-D-glucuronate (R08603, EC 3.7.1.22). Catalysed by 3D-(3,5/4)-trihydroxycyclohexane-1,2-dione acylhydrolase (decyclizing): AOC04_05935.
5-Deoxy-D-glucuronate <=> 2-Deoxy-5-keto-D-gluconic acid (R08503, EC 5.3.1.30). Catalysed by 5-deoxy-glucuronate isomerase: AOC04_05925.
2-Deoxy-5-keto-D-gluconic acid <=> 2-Deoxy-5-keto-D-gluconic acid 6-phosphate. 2-Deoxy-5-keto-D-gluconic acid + ATP <=> 2-Deoxy-5-keto-D-gluconic acid 6-phosphate + ADP (R05661, EC 2.7.1.92). Catalysed by 5-dehydro-2-deoxygluconokinase: AOC04_05915.
